One subsystem of Phycisphaera-mikurensis (paromita98/RECONSTRUCTION-OF-GENOME-SCALE-METABOLIC-MODEL), a genome-scale metabolic model of Phycisphaera mikurensis: 3 reactions and 1 gene.

reaction | equation | compartment | EC | gene rule | PMID
L-Glutamine amidohydrolase | H2O + L-Glutamine -> NH3 + L-Glutamate | cytosol | 3.5.1.38, 3.5.1.2 | - | -
L-Glutamate:tRNA(Glu) ligase (AMP-forming) | ATP + L-Glutamate + tRNA-Glu -> H+ + AMP + PPi + L-Glutamyl-tRNA-Glu | cytosol | 6.1.1.17 | NC_017080_1_102487_103950 | -
D-Glutamine amidohydrolase | H2O + D-Glutamine -> NH3 + D-Glutamate | cytosol | 3.5.1.38, 3.5.1.2 | - | -

Subsystem: glutaminyl-tRNAgln biosynthesis via transamidation